One subsystem of compared_prob_original (marichards/methanococcus), a genome-scale metabolic model of an organism or community that the file does not name: 17 reactions and 13 genes.
The model file names no subsystems; reactions are grouped by the subsystem or pathway that their identifiers have in BiGG, VMH, KEGG or MetaCyc, so a group may be only a fragment of its pathway.

1. L-Homoserine:NADP+ oxidoreductase, EC 1.1.1.3
   NADP + L-Homoserine ⇌ H + NADPH + L-Aspartate4-semialdehyde  (cytosol)
   Genes: fig|267377.1.peg.1702

2. L-Homoserine:NAD+ oxidoreductase, EC 1.1.1.3
   NAD + L-Homoserine ⇌ H + NADH + L-Aspartate4-semialdehyde  (cytosol)
   Genes: fig|267377.1.peg.1702

3. 3-Phospho-D-glycerate:NAD+ 2-oxidoreductase, EC 1.1.1.95
   NAD + 3-Phosphoglycerate ⇌ H + NADH + 3-Phosphonooxypyruvate  (cytosol)
   Genes: fig|267377.1.peg.1588 or fig|267377.1.peg.870

4. 3-Phosphoserine:2-oxoglutarate aminotransferase, EC 2.6.1.52
   3-Phosphonooxypyruvate + L-Glutamate → 2-Oxoglutarate + phosphoserine  (cytosol)
   Genes: fig|267377.1.peg.391

5. L-O-Phosphoserine phosphohydrolase, EC 3.1.3.3
   H2O + phosphoserine → H + Phosphate + L-Serine  (cytosol)
   Genes: fig|267377.1.peg.542 or fig|267377.1.peg.541

6. L-Serine hydro-lyase (adding indoleglycerol-phosphate), EC 4.2.1.20
   L-Serine + Indoleglycerol_phosphate → H2O + Glyceraldehyde3-phosphate + L-Tryptophan  (cytosol)
   Genes: fig|267377.1.peg.1002 and fig|267377.1.peg.1003

7. 5,10-Methylenetetrahydrofolate:glycine hydroxymethyltransferase, EC 2.1.2.1
   L-Serine + Tetrahydrofolate → H2O + Glycine + 5-10-Methylenetetrahydrofolate  (cytosol)
   Genes: unknown gene

8. L-Serine hydro-lyase (adding homocysteine), EC 4.2.1.22
   H2S + L-Serine → H2O + L-Cysteine  (cytosol)
   Genes: unknown gene

9. ATP:L-homoserine O-phosphotransferase, EC 2.7.1.39
   L-Homoserine + ATP ⇌ ADP + O-Phospho-L-homoserine  (cytosol)
   Genes: fig|267377.1.peg.295

10. O-Phospho-L-homoserine phospho-lyase (adding water), EC 4.2.3.1, 4.2.99.2
   H2O + O-Phospho-L-homoserine → H + L-Threonine + Phosphate  (cytosol)
   Genes: fig|267377.1.peg.135

11. L-threonine ammonia-lyase, EC 4.3.1.19
   L-Threonine → NH3 + 2-Oxobutyrate  (cytosol)
   Genes: unknown gene

12. L-Threonine:NAD+ oxidoreductase, EC 1.1.1.103
   L-Threonine + NAD → H + NADH + L-2-Amino-acetoacetate  (cytosol)
   Genes: unknown gene

13. Succinyl-CoA:glycine C-succinyl-transferase(decarboxylating), EC 2.3.1.29
   CoA + L-2-Amino-acetoacetate → Acetyl-CoA + Glycine  (cytosol)
   Genes: fig|267377.1.peg.1574

14. L-Threonine acetaldehyde-lyase, EC 4.1.2.5
   L-Threonine → Glycine + Acetaldehyde  (cytosol)
   Genes: unknown gene

15. ATP:L-aspartate 4-phosphotransferase, EC 2.7.2.4
   H + ATP + L-Aspartate ⇌ ADP + 4-Phospho-L-aspartate  (cytosol)
   Genes: fig|267377.1.peg.1017

16. L-Aspartate-4-semialdehyde:NADP+ oxidoreductase (phosphorylating), EC 1.2.1.11
   NADPH + 4-Phospho-L-aspartate → NADP + Phosphate + L-Aspartate4-semialdehyde  (cytosol)
   Genes: fig|267377.1.peg.1391

17. (R)-1-Aminopropan-2-ol:NAD+ oxidoreductase, EC 1.1.1.75
   NAD + 1-Aminopropan-2-ol → H + NADH + Aminoacetone  (cytosol)
   Genes: unknown gene

Subsystem: Glycine, serine and threonine metabolism